Threonine and Lysine Metabolism in an organism or community that the file does not name
Subsystem of SRR9274678.asm1 (Gibbons-Lab/2021_microbiome_course_data), a genome-scale metabolic model of an organism or community that the file does not name. It holds 16 reactions and 20 genes.
The model file names no subsystems; reactions are grouped by the subsystem or pathway that their identifiers have in BiGG, VMH, KEGG or MetaCyc, so a group may be only a fragment of its pathway.

- L-Aspartate + ATP <=> 4-Phospho-L-aspartate + ADP in the cytosol. Aspartate kinase (EC 2.7.2.4), encoded by k141_54_39 or k141_67_98.
- L-Aspartate 4-semialdehyde + NADP+ + Phosphate <=> 4-Phospho-L-aspartate + H+ + NADPH in the cytosol. Aspartate-semialdehyde dehydrogenase (EC 1.2.1.11), encoded by k141_54_37.
- L-Allo-threonine + NADP+ <=> L-2-Amino-3-oxobutanoate + H+ + NADPH in the cytosol. L-allo-threonine dehydrogenase (EC 1.1.1.381), no gene assigned.
- L-Homoserine + NADP+ <=> L-Aspartate 4-semialdehyde + H+ + NADPH in the cytosol. Homoserine dehydrogenase (NADPH) (EC 1.1.1.3), encoded by k141_23_19 or k141_54_39.
- L-Aspartate 4-semialdehyde + Pyruvate => 2,3-Dihydrodipicolinate + 2 H2O + H+ in the cytosol. Dihydrodipicolinate synthase, encoded by k141_67_117 or k141_71_7.
- 2,3-Dihydrodipicolinate + H+ + NADPH => NADP+ + 2,3,4,5-Tetrahydrodipicolinate in the cytosol. Dihydrodipicolinate reductase (NADPH) (EC 1.3.1.26), encoded by k141_67_116.
- H2O + Succinyl-CoA + 2,3,4,5-Tetrahydrodipicolinate => CoA + N-Succinyl-2-L-amino-6-oxoheptanedioate in the cytosol. Tetrahydrodipicolinate succinylase (EC 2.3.1.117), encoded by k141_79_37.
- 2-Oxoglutarate + N-Succinyl-LL-2,6-diaminoheptanedioate <=> L-Glutamate + N-Succinyl-2-L-amino-6-oxoheptanedioate in the cytosol. Succinyldiaminopimelate transaminase (EC 2.6.1.17), encoded by k141_14_40 or k141_33_56 or k141_50_1 or k141_61_17.
- ATP + L-Homoserine => ADP + H+ + O-Phospho-L-homoserine in the cytosol. Homoserine kinase (EC 2.7.1.39), encoded by k141_23_18.
- H2O + O-Phospho-L-homoserine => Phosphate + L-Threonine in the cytosol. Threonine synthase (EC 4.2.3.1), encoded by k141_14_67.
- L-Threonine => Acetaldehyde + Glycine in the cytosol. Threonine aldolase (EC 4.1.2.48, 4.1.2.5), encoded by k141_14_68 or k141_67_208.
- H2O + N-Succinyl-LL-2,6-diaminoheptanedioate => LL-2,6-Diaminoheptanedioate + Succinate in the cytosol. Succinyl-diaminopimelate desuccinylase (EC 3.5.1.18), encoded by k141_23_11.
- LL-2,6-Diaminoheptanedioate <=> Meso-2,6-Diaminoheptanedioate in the cytosol. Diaminopimelate epimerase (EC 5.1.1.7), encoded by k141_68_40.
- Meso-2,6-Diaminoheptanedioate + H+ => CO2 + L-Lysine in the cytosol. Diaminopimelate decarboxylase (EC 4.1.1.20), encoded by k141_23_20.
- H+ + L-Lysine => 1,5-Diaminopentane + CO2 in the cytosol. Lysine decarboxylase (EC 4.1.1.18), encoded by k141_37_133.
- L-Allo-threonine => Acetaldehyde + Glycine in the cytosol. L-allo-Threonine Aldolase, encoded by k141_14_68.